Transport in Mycoplasmoides pneumoniae M129
Subsystem of Mycoplasma_pneumoniae_M129_SEED_model (yw595/SEED), a genome-scale metabolic model of Mycoplasmoides pneumoniae M129. It holds 5 reactions and 10 genes.
The model file names no subsystems; reactions are grouped by the subsystem or pathway that their identifiers have in BiGG, VMH, KEGG or MetaCyc, so a group may be only a fragment of its pathway.

- Phosphoenolpyruvate [cytosol] + D-Fructose [extracellular] ⇌ Pyruvate [cytosol] + D-fructose-1-phosphate [cytosol]. D-fructose transport via PEP:Pyr PTS, encoded by peg.78.
- Phosphoenolpyruvate [cytosol] + D-Mannose [extracellular] ⇌ Pyruvate [cytosol] + D-mannose-6-phosphate [cytosol]. D-mannose transport via PEP:Pyr PTS, encoded by peg.78.
- Phosphoenolpyruvate [cytosol] + D-Mannitol [extracellular] ⇌ Pyruvate [cytosol] + D-mannitol-1-phosphate [cytosol]. mannitol transport via PEP:Pyr PTS, encoded by (peg.652) or (peg.654).
- H2O [cytosol] + ATP [cytosol] + D-Ribose [extracellular] → ADP [cytosol] + Phosphate [cytosol] + H+ [cytosol] + D-Ribose [cytosol]. D-Ribose ABC transport (EC 3.6.3.17), encoded by (peg.258) or (peg.259) or (peg.260).
- H2O [cytosol] + ATP [cytosol] + Glycerol-3-phosphate [extracellular] → ADP [cytosol] + Phosphate [cytosol] + H+ [cytosol] + Glycerol-3-phosphate [cytosol]. sn-Glycerol ABC transport (EC 3.6.3.20, 7.6.2.j), encoded by (peg.133) or (peg.134) or (peg.135) or (peg.136).

Genes: peg.78, peg.652, peg.654, peg.258, peg.259, peg.260, peg.133, peg.134, peg.135, peg.136